AGORA2 Bacteroides stercoris CC31F: Drug metabolism
Organism: Bacteroides stercoris CC31F
10 reactions and 3 genes.

- O2 [periplasm] + R788 (Fostamatinib) [periplasm] → CO2 [periplasm] + H+ [cytosol] + phosphate [cytosol] + R406 [periplasm]. Glycerone Phosphate Phosphohydrolase (Fostamatinib), periplasmatic, no gene assigned.
- Chloramphenicol + H+ + NADPH ⇌ H2O + NADP+ + Nitrosochloramphenicol in the cytosol. Chloramphenicol Microbiota nitroreduction, encoded by 1073351.3.3536.peg.
- Clonazepam + 3 H+ + 3 NADPH ⇌ 7-Aminoclonazepam + 2 H2O + 3 NADP+ in the cytosol. Clonazepam Microbiota nitroreduction, encoded by 1073351.3.3536.peg.
- Gemcitabine + H2O + H+ → 2,2-Difluorodeoxyuridine + Ammonium in the cytosol. Cytidine Deaminase (Gemcitabine), encoded by 1073351.3.3274.peg.
- H2O + Lactulose → D-Fructose + D-Galactose in the periplasm. B-Galactosidase (Lactulose), Extracellular, periplasmatic, no gene assigned.
- ATP [cytosol] + H2O [cytosol] + potassium [periplasm] → ADP [cytosol] + H+ [periplasm] + potassium [cytosol] + phosphate [cytosol]. H+/K+ Gastric/Non-Gastric P-ATPase And ABC ATPase, periplasmatic (EC 3.6.3.10, 3.6.3.12), no gene assigned.
- 4 H2O + Kestopentaose (4 fru, 1 glc inulin-type fructo-oligosaccharide) → 4 D-Fructose + D-glucose in the periplasm. Beta-2-1 fructan degradation, extracellular, periplasmatic, no gene assigned.
- 3 H+ + 3 NADPH + Nitrazepam, Benzalin, Neozepam ⇌ 7-Amino Nitrozepam + 2 H2O + 3 NADP+ in the cytosol. Nitrazepam Microbiota nitroreduction, encoded by 1073351.3.3536.peg.
- 2 Brivudine + O2 + 2 phosphate → 2 (E)-5-(2-Bromovinyl)Uracil + 2 alpha-D-Ribose 1-phosphate in the cytosol. Pyrimidine-Nucleoside Phosphorylase (Brivudine), encoded by 1073351.3.2786_17.peg.
- phosphate + Sorivudine → (E)-5-(2-Bromovinyl)Uracil + alpha-D-Ribose 1-phosphate in the cytosol. Pyrimidine-Nucleoside Phosphorylase (Sorivudine), encoded by 1073351.3.2786_17.peg.

Genes: 1073351.3.3536.peg, 1073351.3.3274.peg, 1073351.3.2786_17.peg